Cardiolipin Biosynthesis CL(14:1(9Z)/14:1(9Z)/16:0/26:1(9Z)) (SMP0009747, PW010605)

Organism: Saccharomyces cerevisiae
Category: Metabolite Pathway / Metabolic

Summary
The biosynthesis of cardiolipin (CL) begins in the endoplasmic reticulum. Glycerone phosphate interacts with an NADPH resulting in the release of NADP and glycerol 3-phosphate. Glycerol 3-phosphate reacts with glycerol-3-phosphate O-acyltransferase resulting in the release of 1-acyl-sn-glycerol 3-phosphate (lysophosphatidic acid or LysoPA). The resulting compound reacts with an acyl-CoA via lysophosphatidate acyltransferase, resulting in the release of a phosphatidic acid (PA or 1,2-diacyl-sn-glycerol 3-phosphate). Phosphatidic acid is transported to the mitochondrial outer membrane. Once in, it gets transported into the mitochondrial inner membrane. The phosphatidic acid reacts with cytidine triphosphate through a phosphatidate cytidyltransferase resulting in the release of a CDP-diacylglycerol (CDP-DG). The resulting compound reacts with a glycerol 3-phosphate through a CDP-diacylglycerol-glycerol-3-phosphate 3-phosphatidyltransferase resulting in the release of cytidine monophosphate and phosphatidylglycerophosphate (PGP). PGP reacts with phosphatidylglycerophosphatase GEP4 resulting in the release of phosphatidylglycerol (PG). PG reacts with a CDP-DG through a cardiolipin synthase resulting in the release of CL and cytidine monophosphate. Cardiolipin remodelling begins with the removal of an acyl chain to form 1-monolysocardiolipin (1-MLCL) via the lipase Cld1p. This is followed by the enzyme Taz1p transferring an acyl chain from a phospholipid (e.g. phosphatidylcholine) to reform cardiolipin.

Reactions and transport
1. Hydrogen Ion + Glycerone phosphate + NADPH => NADP + Glycerol 3-phosphate
2. (2E)-Hexadecenoyl-CoA + Glycerol 3-phosphate => Coenzyme A + 1-palmitoylglycerol 3-phosphate; catalyst: Glycerol-3-phosphate O-acyltransferase (GPT2, SCT1)
3. Palmityl-CoA + 1-palmitoylglycerol 3-phosphate => Coenzyme A + PA(14:1(9Z)/14:1(9Z)); catalyst: oleoyl-CoA: lysophosphatidate acyltransferase (LOA1, ALE1, TGL4, SLC1, TGL5)
4. Transport: PA(14:1(9Z)/14:1(9Z)) [Mitochondrial Outer Membrane] => PA(14:1(9Z)/14:1(9Z)) [Inner Membrane]; transporter: Ups1/Mdm35p heterodimer (UPS1, MDM35)
5. Transport: PA(14:1(9Z)/14:1(9Z)) [Endoplasmic Reticulum] => PA(14:1(9Z)/14:1(9Z)) [Mitochondrial Outer Membrane]; transporter: ERMES COMPLEX (MMM1, MDM12, MDM10, MDM34)
6. Cytidine triphosphate + Hydrogen Ion + PA(14:1(9Z)/14:1(9Z)) => CDP-DG(14:1(9Z)/14:1(9Z)) + Pyrophosphate; catalyst: Phosphatidate cytidylyltransferase (CDS1, TAM41); EC 2.7.7.41
7. CDP-DG(14:1(9Z)/14:1(9Z)) + Glycerol 3-phosphate => Cytidine monophosphate + PGP(16:0/16:0) + Hydrogen Ion; catalyst: CDP-diacylglycerol--glycerol-3-phosphate 3-phosphatidyltransferase (PGS1); EC 2.7.8.5
8. Water + PGP(16:0/16:0) => PG(16:0/16:0) + Phosphate; catalyst: Phosphatidylglycerophosphatase GEP4, mitochondrial (GEP4); EC 3.1.3.27
9. CDP-DG(16:0/26:1(9Z)) + PG(16:0/16:0) => Cytidine monophosphate + CL(14:1(9Z)/14:1(9Z)/16:0/26:1(9Z)) + Hydrogen Ion; catalyst: Cardiolipin synthase (CMP-forming) (CRD1); EC 2.7.8.41
10. CL(14:1(9Z)/14:1(9Z)/16:0/26:1(9Z)) => CL(14:1(9Z)/14:1(9Z)/16:0/26:1(9Z)) (the change is not specified)
11. CL(14:1(9Z)/14:1(9Z)/16:0/26:1(9Z)) => 1-MLCL(0:0/14:1(9Z)/14:1(9Z)/16:0); catalyst: lipase Cldp1 (CENPK1137D_3078)
12. 1-MLCL(0:0/14:1(9Z)/14:1(9Z)/16:0) => 2-MLCL(14:1(9Z)/14:1(9Z)/16:0/0:0)
13. 2-MLCL(14:1(9Z)/14:1(9Z)/16:0/0:0) => 2-MLCL(14:1(9Z)/14:1(9Z)/16:0/0:0) (the change is not specified)
14. 2-MLCL(14:1(9Z)/14:1(9Z)/16:0/0:0) => CL(14:1(9Z)/14:1(9Z)/16:0/26:1(9Z)); catalyst: transacylase Taz1p (CENPK1137D_1833)

Proteins
Glycerol-3-phosphate O-acyltransferase 2 (GPT2, P36148); Glycerol-3-phosphate O-acyltransferase 1 (SCT1, P32784); acyl-CoA:lyso-phospholipid acyltransferase (ALE1, Q08548); Probable 1-acyl-sn-glycerol-3-phosphate acyltransferase (SLC1, P33333); Lipase 4 (TGL4, P36165); Lysophosphatidic acid:oleoyl-CoA acyltransferase 1 (LOA1, Q06508); Lipase 5 (TGL5, Q12043); CDP-diacylglycerol--glycerol-3-phosphate 3-phosphatidyltransferase (PGS1, P25578); Phosphatidate cytidylyltransferase, mitochondrial (TAM41, P53230); Phosphatidylglycerophosphatase GEP4, mitochondrial (GEP4, P38812); Protein UPS1, mitochondrial (UPS1, Q05776); Mitochondrial distribution and morphology protein 34 (MDM34, P53083); Phosphatidate cytidylyltransferase (CDS1, P38221); Mitochondrial distribution and morphology protein 35 (MDM35, O60200); Maintenance of mitochondrial morphology protein 1 (MMM1, P41800); Mitochondrial distribution and morphology protein 10 (MDM10, P18409); Mitochondrial distribution and morphology protein 12 (MDM12, Q92328); Cardiolipin synthase (CMP-forming) (CRD1, Q07560); lipase Cldp1 (CENPK1137D_3078, N1P9W4); transacylase Taz1p (CENPK1137D_1833, N1NWI7)

Metabolites
(2E)-Hexadecenoyl-CoA; 1-MLCL(0:0/14:1(9Z)/14:1(9Z)/16:0); 1-palmitoylglycerol 3-phosphate; 2-MLCL(14:1(9Z)/14:1(9Z)/16:0/0:0); CDP-DG(14:1(9Z)/14:1(9Z)); CDP-DG(16:0/26:1(9Z)); CL(14:1(9Z)/14:1(9Z)/16:0/26:1(9Z)); Coenzyme A; Cytidine monophosphate; Cytidine triphosphate; Glycerol 3-phosphate; Glycerone phosphate; Hydrogen Ion; NADP; NADPH; PA(14:1(9Z)/14:1(9Z)); PG(16:0/16:0); PGP(16:0/16:0); Palmityl-CoA; Phosphate; Pyrophosphate; Water

References
PMID 8196651, PMID 7961476, PMID 15210723, PMID 7476212, PMID 8789261, PMID 9169874, PMID 11544256, PMID 8196765, PMID 24374639, PMID 7608137, PMID 1332308, PMID 8972579, PMID 8203164